Path2Models BMID000000142546: Glycerolipid metabolism
Organism: Rhodospirillum rubrum F11
5 reactions and 10 genes.
The model assigns no subsystems; reactions are grouped by the KEGG pathway of their KEGG reaction, so a group may be only a fragment of its pathway. Arrows are two-way because the pipeline did not curate directions.

1. acyl-CoA:1-acyl-sn-glycerol-3-phosphate 2-O-acyltransferase (MNXR7806_i), EC 2.3.1.51
   a 1,2-diacylglycerol-3-phosphate + CoA <=> 1-acyl-sn-glycerol 3-phosphate + acyl-CoA  (intracellular)
   Genes: F11_16685 or F11_19280
   KEGG R02241

2. acyl-CoA:sn-glycerol-3-phosphate 1-O-acyltransferase (MNXR6027_i), EC 2.3.1.15
   CoA + 1-acyl-sn-glycerol 3-phosphate <=> acyl-CoA + sn-glycerol 3-phosphate(2-)  (intracellular)
   Genes: F11_08585 or F11_16350
   KEGG R00851

3. ATP:glycerol 3-phosphotransferase (MNXR2771_i), EC 2.7.1.30
   H(+) + sn-glycerol 3-phosphate(2-) + ADP <=> ATP + alditol  (intracellular)
   Genes: F11_10325 or F11_17730
   KEGG R00847

4. sn-glycerol-3-phosphate phosphohydrolase (MNXR2452_i), EC 3.1.3.21
   H2O + sn-glycerol 3-phosphate(2-) <=> alditol + phosphate  (intracellular)
   Genes: F11_10325 or F11_17730
   KEGG R00841

5. ATP:glycerone phosphotransferase (MNXR1537_i), EC 2.7.1.29
   H(+) + ADP + glycerone phosphate <=> ATP + glycerone  (intracellular)
   Genes: F11_06930 or F11_06935 or F11_07025 or F11_07030
   KEGG R01011